One subsystem of EMBL GEMs Cupriavidus metallidurans CH34, a genome-scale metabolic model of Cupriavidus metallidurans CH34: 3 reactions and 4 genes.
The model file names no subsystems; reactions are grouped by the subsystem or pathway that their identifiers have in BiGG, VMH, KEGG or MetaCyc, so a group may be only a fragment of its pathway.

reaction | equation | compartment | EC | gene rule | PMID
D Fructose 1 phosphate D glyceraldehyde 3 phosphate lyase | D-Fructose 1-phosphate <-> Dihydroxyacetone phosphate + D-Glyceraldehyde | cytosol | 4.1.2.13 | fba [WP_008652148_1] or WP_011516241.1 | -
Mannose 1 phosphate guanylyltransferase | GTP + H+ + D-Mannose 1-phosphate -> GDP-D-mannose + Diphosphate | cytosol | 2.7.7.13 | WP_029308416.1 | -
D sorbitol dehydrogenase  D fructose producing | NAD+ + D-Sorbitol -> D-Fructose + H+ + NADH | cytosol | 1.1.1.15 | WP_011519507.1 | -

Genes: fba, WP_011516241.1, WP_029308416.1, WP_011519507.1

Subsystem: Fructose and mannose metabolism